Lactobacillus crispatus strain UMNLC8 (Tjmoutinho/Lactobacillus), a genome-scale metabolic model of Lactobacillus crispatus: subsystems with one or two reactions
The model file names no subsystems; reactions are grouped by the subsystem or pathway that their identifiers have in BiGG, VMH, KEGG or MetaCyc, so a group may be only a fragment of its pathway.

Limonene and pinene degradation
1. trans-2-Methyl-5-isopropylhexa-2,5-dienal dehydrogenase (rxn04271_c), EC 1.2.1.-
   H2O + NAD + trans-2-Methyl-5-isopropylhexa-2,5-dienal ⇌ NADH + 2 H+ + trans-2-Methyl-5-isopropylhexa-2,5-dienoic acid  (cytosol)
   Genes: 47770__SBML_DOTFSBML_DOT__peg_._1761
2. cis-2-Methyl-5-isopropylhexa-2,5-dienal dehydrogenase (rxn04270_c), EC 1.2.1.-
   H2O + NAD + cis-2-Methyl-5-isopropylhexa-2,5-dienal ⇌ NADH + 2 H+ + cis-2-Methyl-5-isopropylhexa-2,5-dienoic acid  (cytosol)
   Genes: 47770__SBML_DOTFSBML_DOT__peg_._1761

S-adenosyl-L-methionine cycle I
1. S-ribosylhomocysteine lyase (rxn05958_c), EC 4.4.1.21
   S-Ribosylhomocysteine → Homocysteine + 4-5-dihydroxy-2-3-pentanedione  (cytosol)
   Genes: 47770__SBML_DOTFSBML_DOT__peg_._2096

Methane metabolism
1. ATP:D-fructose-6-phosphate 1-phosphotransferase (rxn00545_c), EC 2.7.1.11
   ATP + D-fructose-6-phosphate ⇌ ADP + H+ + D-fructose-1,6-bisphosphate  (cytosol)
   Genes: 47770__SBML_DOTFSBML_DOT__peg_._1457 or (47770__SBML_DOTFSBML_DOT__peg_._959 or 47770__SBML_DOTFSBML_DOT__peg_._960)
2. D-fructose-1,6-bisphosphate D-glyceraldehyde-3-phosphate-lyase (glycerone-phosphate-forming) (rxn00786_c), EC 4.1.2.13
   D-fructose-1,6-bisphosphate ⇌ Glycerone-phosphate + Glyceraldehyde3-phosphate  (cytosol)
   Genes: 47770__SBML_DOTFSBML_DOT__peg_._742

Citrate cycle (TCA cycle)
1. acetyl-CoA:oxaloacetate C-acetyltransferase [(pro-S)-carboxymethyl-forming, ADP-phosphorylating] (rxn00257_c), EC 2.3.3.8
   ATP + CoA + Citrate ⇌ ADP + Phosphate + Acetyl-CoA + Oxaloacetate  (cytosol)
   Genes: 47770__SBML_DOTFSBML_DOT__peg_._1707
2. (S)-malate hydro-lyase (fumarate-forming) (rxn00799_c), EC 4.2.1.2
   L-Malate ⇌ H2O + Fumarate  (cytosol)
   Genes: 47770__SBML_DOTFSBML_DOT__peg_._637

(aminomethyl)phosphonate degradation
1. diphosphate phosphohydrolase (rxn00001_c), EC 3.6.1.1
   H2O + PPi → 2 Phosphate + H+  (cytosol)
   Genes: 47770__SBML_DOTFSBML_DOT__peg_._1316

beta-Alanine metabolism
1. N-Acetyl-beta-alanine amidohydrolase (rxn00658_c), EC 3.5.1.21
   H2O + N-Acetyl-beta-alanine ⇌ Acetate + beta-Alanine  (cytosol)
   Genes: 47770__SBML_DOTFSBML_DOT__peg_._504

Phosphonate and phosphinate metabolism
1. CTP:ethanolamine-phosphate cytidylyltransferase (rxn02961_c), EC 2.7.7.14
   CTP + Ciliatine ⇌ PPi + H+ + CMPciliatine  (cytosol)
   Genes: 47770__SBML_DOTFSBML_DOT__peg_._1032

Taurine and hypotaurine metabolism
1. ATP:acetate phosphotransferase (rxn00225_c), EC 2.7.2.1, 2.7.2.15
   ATP + Acetate ⇌ ADP + Acetylphosphate  (cytosol)
   Genes: 47770__SBML_DOTFSBML_DOT__peg_._320 or 47770__SBML_DOTFSBML_DOT__peg_._566 or 47770__SBML_DOTFSBML_DOT__peg_._586
2. acetyl-CoA:phosphate acetyltransferase (rxn00173_c), EC 2.3.1.8
   Phosphate + Acetyl-CoA ⇌ CoA + Acetylphosphate  (cytosol)
   Genes: 47770__SBML_DOTFSBML_DOT__peg_._533

pyruvate fermentation to opines
1. N-(D-1-carboxyethyl)-beta-alanine:NAD+ oxidoreductase (beta-alanine-forming) (rxn00655_c), EC 1.5.1.26
   H2O + NAD + beta-Alanopine ⇌ NADH + Pyruvate + H+ + beta-Alanine  (cytosol)
   Genes: 47770__SBML_DOTFSBML_DOT__peg_._643

Phenylalanine metabolism
1. acetaldehyde:NAD+ oxidoreductase (CoA-acetylating) (rxn00171_c), EC 1.2.1.10
   NAD + CoA + Acetaldehyde ⇌ NADH + Acetyl-CoA + H+  (cytosol)
   Genes: 47770__SBML_DOTFSBML_DOT__peg_._1389
2. L-phenylalanine carboxy-lyase (phenylethylamine-forming) (rxn00497_c), EC 4.1.1.28, 4.1.1.53
   L-Phenylalanine + H+ → CO2 + Phenethylamine  (cytosol)
   Genes: 47770__SBML_DOTFSBML_DOT__peg_._969

Fatty Acid Degradation
1. Acetyl-CoA:acetyl-CoA C-acetyltransferase (rxn00178_c), EC 2.3.1.9
   2 Acetyl-CoA ⇌ CoA + Acetoacetyl-CoA  (cytosol)
   Genes: 47770__SBML_DOTFSBML_DOT__peg_._1829 or 47770__SBML_DOTFSBML_DOT__peg_._1829
2. primary_alcohol:NAD+ oxidoreductase (rxn05871_c), EC 1.1.1.1, 1.1.1.71
   NAD + 1-Alcohol ⇌ NADH + H+ + RCHO  (cytosol)
   Genes: 47770__SBML_DOTFSBML_DOT__peg_._1389

L-proline biosynthesis II (from arginine)
1. L-Citrulline N5-carbamoyldihydrolase (rxn00465_c), EC 3.5.1.20
   H2O + 2 H+ + Citrulline ⇌ CO2 + NH3 + Ornithine  (cytosol)
   Genes: 47770__SBML_DOTFSBML_DOT__peg_._1493

poly(ribitol phosphate) wall teichoic acid biosynthesis I (B. subtilis)
1. UDP-N-acetyl-D-mannosamine:N-acetyl-beta-D-glucosaminyldiphosphoundecaprenol beta-1,4-N-acetylmannosaminyltransferase (rxn03852_c), EC 2.4.1.187
   UDP-N-acetyl-D-mannosamine + Undecaprenyl diphospho N-acetyl-glucosamine ⇌ UDP + N-Acetyl-beta-D-mannosaminyl-1,4-N-acetyl-D- glucosaminyldiphosphoundecaprenol  (cytosol)
   Genes: 47770__SBML_DOTFSBML_DOT__peg_._1937

Steroid biosynthesis
1. rxn07312 (rxn07312_c), EC 2.1.1.41
   S-Adenosyl-L-methionine + Cycloartenol ⇌ S-Adenosyl-homocysteine + H+ + 24-Methylenecycloartanol  (cytosol)
   Genes: 47770__SBML_DOTFSBML_DOT__peg_._644
2. S-Adenosyl-L-methionine:zymosterol C-methyltransferase (rxn03063_c), EC 2.1.1.41
   S-Adenosyl-L-methionine + Zymosterol ⇌ S-Adenosyl-homocysteine + H+ + Fecosterol  (cytosol)
   Genes: 47770__SBML_DOTFSBML_DOT__peg_._644

fructan biosynthesis
1. sucrose:sucrose 1'-beta-D-fructosyltransferase (rxn00012_c), EC 2.4.1.99
   2 Sucrose ⇌ D-Glucose + 1F-beta-D-Fructosylsucrose  (cytosol)
   Genes: 47770__SBML_DOTFSBML_DOT__peg_._1935

glycerol degradation I
1. glycerol transport in/out via diffusion reversible (rxn05581_c)
   Glycerol [cytosol] ⇌ Glycerol [extracellular]
   Genes: 47770__SBML_DOTFSBML_DOT__peg_._1081 or 47770__SBML_DOTFSBML_DOT__peg_._766

citrate lyase activation
1. ATP:3'-dephospho-CoA 5-triphosphoribosyltransferase (rxn09320_c), EC 2.4.2.52, 2.7.8.25
   ATP + Dephospho-CoA ⇌ Adenine + 2'-(5''-triphosphoribosyl)-3'-dephospho-CoA  (cytosol)
   Genes: 47770__SBML_DOTFSBML_DOT__peg_._854

Clavulanic acid biosynthesis
1. rxn03762 (rxn03762_c), EC 2.5.1.66
   L-Arginine + Glyceraldehyde3-phosphate ⇌ Phosphate + H+ + L-N2-(2-Carboxyethyl)arginine  (cytosol)
   Genes: 47770__SBML_DOTFSBML_DOT__peg_._1606

Carbon fixation in photosynthetic organisms
1. Sedoheptulose 1,7-bisphosphate D-glyceraldehyde-3-phosphate-lyase (rxn01334_c), EC 4.1.2.-, 4.1.2.13
   Sedoheptulose 1,7-bisphosphate ⇌ Glycerone-phosphate + D-Erythrose4-phosphate  (cytosol)
   Genes: 47770__SBML_DOTFSBML_DOT__peg_._742
2. D-fructose-6-phosphate D-erythrose-4-phosphate-lyase (adding phosphate; acetyl-phosphate-forming) (rxn00548_c), EC 4.1.2.22
   Phosphate + D-fructose-6-phosphate → H2O + Acetylphosphate + D-Erythrose4-phosphate  (cytosol)
   Genes: 47770__SBML_DOTFSBML_DOT__peg_._1855

Synthesis and degradation of ketone bodies
1. acetyl-CoA:acetoacetyl-CoA C-acetyltransferase (thioester-hydrolysing, carboxymethyl-forming) (rxn01454_c), EC 2.3.3.10, 4.1.3.5
   H2O + Acetyl-CoA + Acetoacetyl-CoA → CoA + H+ + HMG-CoA  (cytosol)
   Genes: 47770__SBML_DOTFSBML_DOT__peg_._1827

Ether lipid metabolism
1. rxn07261 (rxn07261_c), EC 2.7.8.1
   CMP + 2 H+ + Plasmenylethanolamine ⇌ CDPethanolamine + 1-Alkenyl-2-acylglycerol  (cytosol)
   Genes: 47770__SBML_DOTFSBML_DOT__peg_._912
2. CDPethanolamine:1-alkyl-2-acylglycerol ethanolaminephosphotransferase (rxn07100_c), EC 2.7.8.1
   CDPethanolamine + 1-Alkyl-2-acylglycerol ⇌ CMP + 2 H+ + 1-Alkyl-2-acylglycerophosphoethanolamine  (cytosol)
   Genes: 47770__SBML_DOTFSBML_DOT__peg_._912

succinoglycan biosynthesis
1. UDP galactose:undecaprenyl-phosphate galactose phosphotransferase (rxn01119_c), EC 2.7.8.6
   UDP-galactose + Undecaprenylphosphate ⇌ UMP + alpha-D-Galactosyl-diphosphoundecaprenol  (cytosol)
   Genes: 47770__SBML_DOTFSBML_DOT__peg_._2133

Polycyclic aromatic hydrocarbon degradation
1. rxn03921 (rxn03921_c), EC 1.2.1.-
   H2O + NAD + 1-Hydroxy-2-naphthaldehyde ⇌ NADH + 2 H+ + 1-Hydroxy-2-naphthoate  (cytosol)
   Genes: 47770__SBML_DOTFSBML_DOT__peg_._1761
2. 2-formylbenzoate:NAD+ oxidoreductase (rxn03915_c), EC 1.2.1.78
   H2O + NAD + o-Formylbenzoic acid ⇌ NADH + 2 H+ + Phthalate  (cytosol)
   Genes: 47770__SBML_DOTFSBML_DOT__peg_._1761

Lysine degradation
1. 6-Amino-2-oxohexanoate cyclation (rxn02916_c)
   2-Oxo-6-aminocaproate → H2O + H+ + delta1-Piperideine-2-carboxylate  (cytosol)

Flavone and flavonol biosynthesis
1. S-Adenosyl-L-methionine:5,7,4'-trihydroxyflavone 4'-O-methyltransferase (rxn02548_c), EC 2.1.1.75
   S-Adenosyl-L-methionine + Apigenin ⇌ S-Adenosyl-homocysteine + H+ + Acacetin  (cytosol)
   Genes: 47770__SBML_DOTFSBML_DOT__peg_._213

Butanoate metabolism
1. (R)-Acetoin racemase (rxn02115_c), EC 5.1.2.4
   ACTN ⇌ (S)-Acetoin  (cytosol)
   Genes: 47770__SBML_DOTFSBML_DOT__peg_._1687 or 47770__SBML_DOTFSBML_DOT__peg_._1688 or 47770__SBML_DOTFSBML_DOT__peg_._259

Streptomycin biosynthesis
1. ATP:streptomycin 6-phosphotransferase (rxn01593_c), EC 2.7.1.72
   ATP + Streptomycin ⇌ ADP + Streptomycin 6-phosphate  (cytosol)
   Genes: 47770__SBML_DOTFSBML_DOT__peg_._959 or 47770__SBML_DOTFSBML_DOT__peg_._960
2. dTDP-6-deoxy-L-mannose:NADP+ 4-oxidoreductase (rxn02003_c), EC 1.1.1.133
   NADP + dTDP-rhamnose ⇌ NADPH + H+ + dTDP-4-oxo-L-rhamnose  (cytosol)
   Genes: 47770__SBML_DOTFSBML_DOT__peg_._1569 or 47770__SBML_DOTFSBML_DOT__peg_._1569

rubber biosynthesis
1. Farnesyl diphosphate:Isopentenyl diphosphate farnesyl cistransferase (rxn03843_c), EC 2.5.1.-
   Isopentenyldiphosphate + Farnesyldiphosphate → PPi + H+ + trans,trans,cis-Geranylgeranyl diphosphate  (cytosol)
   Genes: 47770__SBML_DOTFSBML_DOT__peg_._206

Nitrogen metabolism
1. nitrite:NADP+ oxidoreductase (rxn00572_c), EC 1.7.1.2, 1.7.1.3
   H2O + NADP + Nitrite ⇌ NADPH + H+ + Nitrate  (cytosol)
   Genes: 47770__SBML_DOTFSBML_DOT__peg_._1710

sophoraflavanone G biosynthesis
1. dimethylallyl-diphosphate:leachianone-G 2''-dimethylallyltransferase (rxn14090_c), EC 2.5.1.71
   DMAPP + Leachianone G ⇌ PPi + H+ + Sophoraflavanone G  (cytosol)
   Genes: 47770__SBML_DOTFSBML_DOT__peg_._1965

glycerol degradation V
1. Phosphoenolpyruvate:glycerone phosphotransferase (rxn00745_c), EC 2.7.1.121
   Phosphoenolpyruvate + Glycerone ⇌ Pyruvate + Glycerone-phosphate  (cytosol)
   Genes: 47770__SBML_DOTFSBML_DOT__peg_._1082 or 47770__SBML_DOTFSBML_DOT__peg_._1082 or 47770__SBML_DOTFSBML_DOT__peg_._1083 or (47770__SBML_DOTFSBML_DOT__peg_._1084 or 47770__SBML_DOTFSBML_DOT__peg_._1085)

heterolactic fermentation
1. rxn11040 (rxn11040_c), EC 1.1.1.343, 1.1.1.44
   NAD + 6-Phospho-D-gluconate ⇌ NADH + CO2 + D-Ribulose5-phosphate  (cytosol)
   Genes: 47770__SBML_DOTFSBML_DOT__peg_._356

ATP biosynthesis
1. F(1)-ATPase (rxn10042_c), EC 3.6.3.14, 7.1.2.2
   ADP [cytosol] + Phosphate [cytosol] + 4 H+ [extracellular] ⇌ H2O [cytosol] + ATP [cytosol] + 3 H+ [cytosol]
   Genes: 47770__SBML_DOTFSBML_DOT__peg_._858 and 47770__SBML_DOTFSBML_DOT__peg_._859 and 47770__SBML_DOTFSBML_DOT__peg_._860 and 47770__SBML_DOTFSBML_DOT__peg_._861 and 47770__SBML_DOTFSBML_DOT__peg_._862

D-Alanine metabolism
1. alanine racemase (rxn00283_c), EC 5.1.1.1
   L-Alanine ⇌ D-Alanine  (cytosol)
   Genes: 47770__SBML_DOTFSBML_DOT__peg_._21 or 47770__SBML_DOTFSBML_DOT__peg_._2071
2. D-AlanineD-Alanine ligase (ADP-forming) (rxn00851_c), EC 6.3.2.4
   ATP + 2 D-Alanine → ADP + Phosphate + H+ + Ala-Ala  (cytosol)

Lipopolysaccharide biosynthesis
1. CTP:3-deoxy-D-manno-octulosonate cytidylyltransferase (rxn02405_c), EC 2.7.7.38
   CTP + KDO → PPi + H+ + CMP-KDO  (cytosol)
   Genes: 47770__SBML_DOTFSBML_DOT__peg_._205

superpathway of methylglyoxal degradation
1. D-lactate dehydrogenase (rxn08783_c), EC 1.1.-.-, 1.1.2.4, 1.1.5.-
   D-Lactate + Ubiquinone-8 → Pyruvate + Ubiquinol-8  (cytosol)
   Genes: 47770__SBML_DOTFSBML_DOT__peg_._942

aerobic respiration I (cytochrome c)
1. dihydronicotinamide adenine dinucleotide-coenzyme Q reductase (rxn08975_c), EC 1.6.5.2, 1.6.5.3, 1.6.5.9
   NADH + H+ + Ubiquinone-8 → NAD + Ubiquinol-8  (cytosol)
   Genes: 47770__SBML_DOTFSBML_DOT__peg_._730

dibenzothiophene desulfurization
1. 2'-hydroxybiphenyl-2-sulfinate sulfohydrolase (rxn05060_c), EC 3.13.1.3
   H2O + 2'-Hydroxybiphenyl-2-sulfinate ⇌ Sulfite + 2-Biphenylol  (cytosol)
   Genes: 47770__SBML_DOTFSBML_DOT__peg_._588

lactose degradation II
1. 3-Ketolactose galactohydrolase (rxn03273_c), EC 3.2.1.23
   H2O + 3-Ketolactose ⇌ beta-D-Glucose + 3-Keto-beta-D-galactose  (cytosol)
   Genes: 47770__SBML_DOTFSBML_DOT__peg_._1091 or 47770__SBML_DOTFSBML_DOT__peg_._1097

Carotenoid biosynthesis
1. violaxanthin-neoxanthin isomerase (epoxide-opening) (rxn04757_c), EC 5.3.99.9
   Violaxanthin ⇌ Neoxanthin  (cytosol)
   Genes: 47770__SBML_DOTFSBML_DOT__peg_._1647 or 47770__SBML_DOTFSBML_DOT__peg_._87
2. violaxanthin-neoxanthin isomerase (epoxide-opening) (rxn04760_c), EC 5.3.99.9
   9'-cis-Neoxanthin ⇌ 9-cis-Violaxanthin  (cytosol)
   Genes: 47770__SBML_DOTFSBML_DOT__peg_._1647 or 47770__SBML_DOTFSBML_DOT__peg_._87

Cyanoamino acid metabolism
1. (Z)-phenylacetaldehyde-oxime hydro-lyase (rxn07454_c), EC 4.99.1.7
   (Z)-Phenylacetaldehyde oxime ⇌ H2O + Benzyl cyanide  (cytosol)
   Genes: 47770__SBML_DOTFSBML_DOT__peg_._21

Metabolism of xenobiotics by cytochrome P450
1. Trichloroethanol:NAD+ oxidoreductase (rxn04908_c), EC 1.1.1.1
   NADH + H+ + Chloral hydrate ⇌ H2O + NAD + Trichloroethanol  (cytosol)
   Genes: 47770__SBML_DOTFSBML_DOT__peg_._1389

Glycerolipid metabolism
1. ATP:glycerol 3-phosphotransferase (rxn00615_c), EC 2.7.1.30
   ATP + Glycerol ⇌ ADP + H+ + Glycerol-3-phosphate  (cytosol)
   Genes: 47770__SBML_DOTFSBML_DOT__peg_._583
2. Glycerol:NAD+ oxidoreductase (rxn00763_c), EC 1.1.1.-, 1.1.1.1, 1.1.1.21
   NAD + Glycerol ⇌ NADH + H+ + D-Glyceraldehyde  (cytosol)
   Genes: 47770__SBML_DOTFSBML_DOT__peg_._1389

Ascorbate and aldarate metabolism
1. rxn07493 (rxn07493_c), EC 2.7.7.-, 2.7.7.69
   Phosphate + H+ + GDP-L-galactose ⇌ GDP + L-Galactose 1-phosphate  (cytosol)
   Genes: 47770__SBML_DOTFSBML_DOT__peg_._1546

Glycosphingolipid biosynthesis - ganglio series
1. CMP-N-acetylneuraminate:alpha-N-acetylneuraminyl-2,3-beta-D-galactoside alpha-2,8-N-acetylneuraminyltransferase (rxn06735_c), EC 2.4.99.8
   CMP-N-acetylneuraminate + GM3 ⇌ CMP + H+ + GD3  (cytosol)
   Genes: 47770__SBML_DOTFSBML_DOT__peg_._271
2. D-Galactosyl-N-acetyl-D-galactosaminyl-(N-acetylneuraminyl)-D- galactosyl-D-glucosylceramide galactohydrolase (rxn11612_c), EC 3.2.1.23
   H2O + GM1 ⇌ Galactose + GM2  (cytosol)
   Genes: 47770__SBML_DOTFSBML_DOT__peg_._1091 or 47770__SBML_DOTFSBML_DOT__peg_._1097

Benzoate degradation
1. 4-Carboxymuconolactone carboxy-lyase (rxn02483_c), EC 4.1.1.44
   H+ + 4-Carboxymuconolactone → CO2 + 3-oxoadipate-enol-lactone  (cytosol)
   Genes: 47770__SBML_DOTFSBML_DOT__peg_._1383
2. 4-hydroxybenzoate,NADH:oxygen oxidoreductase (1-hydroxylating, decarboxylating) (rxn00961_c), EC 1.14.13.64
   H2O + NAD + CO2 + Quinol → NADH + O2 + 2 H+ + 4-Hydroxybenzoate  (cytosol)

L-methionine salvage from L-homocysteine
1. S-methylmethionine homocysteine transmethylase (rxn08703_c), EC 2.1.1.10
   Homocysteine + S-Methyl-L-methionine ⇌ 2 L-Methionine + H+  (cytosol)
   Genes: 47770__SBML_DOTFSBML_DOT__peg_._823

vicianin bioactivation
1. rxn02604 (rxn02604_c), EC 3.2.1.119
   Mandelonitrile + Vicianose ⇌ H2O + (R)-Vicianin  (cytosol)
   Genes: 47770__SBML_DOTFSBML_DOT__peg_._1576

L-lysine biosynthesis V
1. rxn04658 (rxn04658_c), EC 1.2.1.-
   NADPH + H+ + N2-Acetyl-L-aminoadipyl-delta-phosphate → NADP + Phosphate + N2-Acetyl-L-aminoadipate semialdehyde  (cytosol)
   Genes: 47770__SBML_DOTFSBML_DOT__peg_._1761

Drug metabolism - other enzymes
1. 5'-deoxy-5-fluorocytidine aminohydrolase (rxn11749_c), EC 3.5.4.5
   H2O + H+ + 5'-Deoxy-5-fluorocytidine ⇌ NH3 + Doxifluridine  (cytosol)
   Genes: 47770__SBML_DOTFSBML_DOT__peg_._274

C5-Branched dibasic acid metabolism
1. methyloxaloacetate carboxy-lyase (2-oxobutanoate-forming) (rxn00736_c), EC 4.1.1.3
   CO2 + 2-Oxobutyrate ⇌ H+ + Methyloxaloacetate  (cytosol)
   Genes: 47770__SBML_DOTFSBML_DOT__peg_._1213

sedoheptulose bisphosphate bypass
1. ATP:Sedoheptulose 7-phosphate 1-phosphotransferase (rxn01343_c), EC 2.7.1.11
   ATP + Sedoheptulose7-phosphate ⇌ ADP + H+ + Sedoheptulose 1,7-bisphosphate  (cytosol)
   Genes: 47770__SBML_DOTFSBML_DOT__peg_._1457 or (47770__SBML_DOTFSBML_DOT__peg_._959 or 47770__SBML_DOTFSBML_DOT__peg_._960)

pentose phosphate pathway (oxidative branch) I
1. D-glucose-6-phosphate:NADP+ 1-oxidoreductase (rxn00604_c), EC 1.1.1.363, 1.1.1.49
   NADP + D-glucose-6-phosphate ⇌ NADPH + H+ + 6-phospho-D-glucono-1-5-lactone  (cytosol)
   Genes: 47770__SBML_DOTFSBML_DOT__peg_._153

Folate biosynthesis
1. 7,8-dihydropteroate:L-glutamate ligase (ADP-forming) (rxn01603_c), EC 6.3.2.12, 6.3.2.17
   ATP + L-Glutamate + Dihydropteroate → ADP + Phosphate + H+ + Dihydrofolate  (cytosol)
   Genes: 47770__SBML_DOTFSBML_DOT__peg_._900 and 47770__SBML_DOTFSBML_DOT__peg_._900
2. Tetrahydrofolate:L-glutamate gamma-ligase (ADP-forming) (rxn00689_c), EC 6.3.2.17
   ATP + L-Glutamate + Tetrahydrofolate → ADP + Phosphate + H+ + THF-L-glutamate  (cytosol)
   Genes: 47770__SBML_DOTFSBML_DOT__peg_._900 and 47770__SBML_DOTFSBML_DOT__peg_._900

superpathway of pentose and pentitol degradation
1. D-Arabinonate hydro-lyase (rxn02172_c), EC 4.2.1.5
   D-Arabinonate ⇌ H2O + 2-Dehydro-3-deoxy-D-xylonate  (cytosol)
   Genes: 47770__SBML_DOTFSBML_DOT__peg_._1797 or 47770__SBML_DOTFSBML_DOT__peg_._1911

Fatty acid biosynthesis
1. fatty-acyl-ACP hydrolase (rxn09456_c), EC 3.1.2.14
   ocdca + ACP → H2O + Octadecanoyl-ACP  (cytosol)
2. FabH (rxn08766_c), EC 2.3.1.180
   CoA + CO2 + Acetoacetyl-ACP → Acetyl-CoA + Malonyl-acyl-carrierprotein-  (cytosol)

L-isoleucine degradation I
1. (S)-3-methyl-2-oxopentanoate:NAD+ 2-oxidoreductase (CoA-methylbutanoylating) (rxn02269_c), EC 1.2.1.-, 1.2.1.25
   NAD + CoA + 3MOP → NADH + CO2 + 2-Methylbutyryl-CoA  (cytosol)

enterobacterial common antigen biosynthesis
1. UDP-N-acetyl-D-glucosamine:undecaprenyl-phosphate N-acetyl-D-glucosamine phosphotransferase (rxn08040_c), EC 2.7.8.33
   UDP-N-acetylglucosamine + Undecaprenylphosphate → UMP + Undecaprenyl diphospho N-acetyl-glucosamine  (cytosol)

superpathway of chorismate metabolism
1. 1,4-dihydroxy-2-naphthoate octaprenyltransferase (rxn08333_c), EC 2.5.1.74
   1-4-Dihydroxy-2-naphthoate + Farnesylfarnesylgeraniol → CO2 + PPi + 2-Demethylmenaquinol 8  (cytosol)
2. S-adenosylmethione:2-demthylmenaquinole methyltransferase (menaquinone 8) (rxn08130_c), EC 2.1.1.163
   S-Adenosyl-L-methionine + 2-Demethylmenaquinol 8 → S-Adenosyl-homocysteine + H+ + Menaquinol 8  (cytosol)

Valine, leucine and isoleucine biosynthesis
1. L-Isoleucine:NAD+ oxidoreductase(deaminating) (rxn01573_c), EC 1.4.1.9
   H2O + NAD + L-Isoleucine → NADH + NH3 + H+ + 3MOP  (cytosol)

L-leucine degradation I
1. 4-methyl-2-oxopentanoate:NAD+ oxidoreductase (CoA-mehtylpropanoylating) (rxn01207_c), EC 1.2.1.25
   NAD + CoA + 4MOP → NADH + CO2 + Isovaleryl-CoA  (cytosol)